Xylella fastidiosa 9a5c SEED model (ModelSEED/ProjectNotebooks): Thiamin biosynthesis
Organism: Xylella fastidiosa 9a5c
5 reactions and 4 genes.

1. 4-amino-5-hydroxymethyl-2-methylpyrimidine synthetase (rxn09997)
   H2O + AIR <=> 0.5 O2 + Phosphate + 2 H+ + Glycolaldehyde + Toxopyrimidine  (cytosol)
   Genes: peg.1881

2. ATP:4-amino-5-hydroxymethyl-2-methylpyrimidine 5-phosphotransferase (rxn02484), EC 2.7.1.49
   ATP + Toxopyrimidine <=> ADP + 4-Amino-5-phosphomethyl-2-methylpyrimidine  (cytosol)
   Genes: peg.618

3. ATP:4-amino-2-methyl-5-phosphomethylpyrimidine phosphotransferase (rxn03108), EC 2.7.4.7
   ATP + 4-Amino-5-phosphomethyl-2-methylpyrimidine <=> ADP + 4-Amino-2-methyl-5-diphosphomethylpyrimidine  (cytosol)
   Genes: peg.618

4. 2-Methyl-4-amino-5-hydroxymethylpyrimidine-diphosphate:4-methyl-5- (rxn02305), EC 2.5.1.3
   H+ + 4-Methyl-5--2-phosphoethyl-thiazole + 4-Amino-2-methyl-5-diphosphomethylpyrimidine <=> PPi + Thiamine phosphate  (cytosol)
   Genes: peg.375

5. ATP:thiamin-phosphate phosphotransferase (rxn00438), EC 2.7.4.16
   ATP + Thiamine phosphate <=> ADP + TPP  (cytosol)
   Genes: peg.953